One subsystem of Latilactobacillus_curvatus_ELA214062_testmultiplegenomes (TheMEMOLab/SalmonMicrobialGenomeAtlas_SMGA), a genome-scale metabolic model of Latilactobacillus curvatus: 4 reactions and 3 genes.

reaction | equation | compartment | EC | gene rule | PMID
Dimethylallyltranstransferase | Dimethylallyl diphosphate + Isopentenyl diphosphate → Geranyl diphosphate + Diphosphate | cytosol | 2.5.1.1 | - | -
Geranyltranstransferase | Geranyl diphosphate + Isopentenyl diphosphate → Farnesyl diphosphate + Diphosphate | cytosol | 2.5.1.10 | Latilactobacillus_curvatus_ELA214062__testmultiplegenomes.RAST.CDS.405 | -
Farnesyltranstransferase (Trans, Trans, Cis-Geranylgeranyl Diphosphate-Generating) | Farnesyl diphosphate + Isopentenyl diphosphate → Diphosphate + trans,trans,cis-Geranylgeranyl diphosphate | cytosol | 2.5.1.- | Latilactobacillus_curvatus_ELA214062__testmultiplegenomes.RAST.CDS.805 | -
(R)-Mevalonate:NADP+ Oxidoreductase (Coa Acylating) | CoA + (R)-mevalonate + 2 NADP+ ⇌ 2 H+ + Hydroxymethylglutaryl-CoA + 2 NADPH | cytosol | - | Latilactobacillus_curvatus_ELA214062__testmultiplegenomes.RAST.CDS.86 | -

Subsystem: Cholesterol metabolism